Metabolic pathways - Dickeya poaceiphila (part 8 of 9)
KEGG pathway dic01100
Organism: Dickeya poaceiphila (Prokaryotes > Bacteria > Enterobacteria > Dickeya)
The steps and any description are KEGG's general ones. This genome's genes are matched to them by orthology.

Further reactions
  L-Xylulose <=> L-Xylulose 1-phosphate. ATP + L-Xylulose <=> ADP + L-Xylulose 1-phosphate (R01902, EC 2.7.1.5). Catalysed by rhamnulokinase: rhaB (Dpoa569_0003630), rhaB (Dpoa569_003608).
  L-Xylulose 1-phosphate <=> Glycolaldehyde. L-Xylulose 1-phosphate <=> Glycerone phosphate + Glycolaldehyde (R01785, EC 4.1.2.19). Catalysed by rhamnulose-1-phosphate aldolase: rhaD (Dpoa569_0003627), rhaD (Dpoa569_003605).
  L-Arabinose <=> L-Ribulose (R01761, EC 5.3.1.4). Catalysed by L-arabinose isomerase: araA (Dpoa569_0001960), araA (Dpoa569_001938).
  O-Succinyl-L-homoserine <=> 2-Oxobutanoate. O-Succinyl-L-homoserine + H2O <=> 2-Oxobutanoate + Succinate + Ammonia (R00999, EC 2.5.1.48). Catalysed by cystathionine gamma-synthase: metB.
  O-Succinyl-L-homoserine <=> L-Homocysteine. O-Succinyl-L-homoserine + Hydrogen sulfide <=> L-Homocysteine + Succinate (R01288, EC 2.5.1.48). Catalysed by cystathionine gamma-synthase: metB.
  3-Hydroxyanthranilate <=> Cinnavalininate. 2 3-Hydroxyanthranilate + 4 Oxygen <=> Cinnavalininate + 2 Superoxide + 2 Hydrogen peroxide + 2 H+ (R02670, EC 1.11.1.21, 1.11.1.6). Catalysed by catalase: Dpoa569_003083; catalase-peroxidase: katG.
  Nicotinate D-ribonucleotide <=> Nicotinate. Nicotinate D-ribonucleotide + Diphosphate + ADP + Orthophosphate <=> Nicotinate + 5-Phospho-alpha-D-ribose 1-diphosphate + ATP + H2O + H+ (R01724, EC 6.3.4.21). Catalysed by nicotinate phosphoribosyltransferase: pncB (Dpoa569_0001565), pncB (Dpoa569_001543).
  Nicotinate <=> Nicotinamide. Nicotinamide + H2O <=> Nicotinate + Ammonia (R01268, EC 3.5.1.19). Catalysed by nicotinamidase/pyrazinamidase: pncA (Dpoa569_0002023), pncA (Dpoa569_002001).
  Nicotinate D-ribonucleotide <=> Deamino-NAD+. Deamino-NAD+ + H2O <=> AMP + Nicotinate D-ribonucleotide (R03004, EC 3.6.1.22, 3.6.1.9). Catalysed by NAD+ diphosphatase: nudC (Dpoa569_0000237), nudC (Dpoa569_000214); nucleoside triphosphate diphosphatase: mazG.
  Nicotinate D-ribonucleotide <=> Nicotinate D-ribonucleoside. Nicotinate D-ribonucleotide + H2O <=> Nicotinate D-ribonucleoside + Orthophosphate (R03346, EC 3.1.3.5). Catalysed by 5'-nucleotidase / UDP-sugar diphosphatase: Dpoa569_0002685, Dpoa569_002663.
  Nicotinate D-ribonucleoside <=> Nicotinate. Nicotinate D-ribonucleoside + Orthophosphate <=> Nicotinate + alpha-D-Ribose 1-phosphate + H+ (R02295, EC 2.4.2.1). Catalysed by purine-nucleoside phosphorylase: deoD.
  NAD+ <=> NADP+. ATP + NAD+ <=> ADP + NADP+ (R00104, EC 2.7.1.23). Catalysed by NAD+ kinase: nadK (Dpoa569_0003189), nadK (Dpoa569_003167).
  NAD+ <=> NADP+. NADPH + NAD+ <=> NADP+ + NADH (R00112, EC 1.6.1.1). Catalysed by NAD(P) transhydrogenase: Dpoa569_000177.
  NAD+ <=> Nicotinamide. NAD+ + Histone N6-acetyl-L-lysine + H2O <=> Nicotinamide + Histone-L-lysine + O-Acetyl-ADP-ribose + H+ (R10633, EC 2.3.1.286). Catalysed by NAD-dependent protein deacetylase/lipoamidase: cobB (Dpoa569_0001548), cobB (Dpoa569_001526).
  NAD+ <=> Nicotinamide. NAD+ + Protein N6-acetyl-L-lysine + H2O <=> Nicotinamide + Protein lysine + O-Acetyl-ADP-ribose + H+ (R10634, EC 2.3.1.286). Catalysed by NAD-dependent protein deacetylase/lipoamidase: cobB.
  NAD+ <=> NADP+. NADPH + NAD+ + H+ <=> NADP+ + NADH + H+ (R13176, EC 7.1.1.1). Catalysed by proton-translocating NAD(P)+ transhydrogenase subunit alpha: pntA (Dpoa569_001881); proton-translocating NAD(P)+ transhydrogenase subunit beta: pntB (Dpoa569_0001904), pntB (Dpoa569_001882).
  dGDP <=> dGTP. dGTP + Pyruvate <=> dGDP + Phosphoenolpyruvate (R01858, EC 2.7.1.40). Catalysed by pyruvate kinase: pykF, pyk.
  dGDP <=> dGMP. ATP + dGMP <=> ADP + dGDP (R02090, EC 2.7.4.8). Catalysed by guanylate kinase: Dpoa569_0000064, Dpoa569_000041.
  dCDP <=> dCMP. ATP + dCMP <=> ADP + dCDP (R01665, EC 2.7.4.25). Catalysed by CMP/dCMP kinase: Dpoa569_002105.
  2-(alpha-D-Mannosyl)-3-phosphoglycerate <=> 2-O-(alpha-D-Mannosyl)-D-glycerate. 2-(alpha-D-Mannosyl)-3-phosphoglycerate + H2O <=> 2-O-(alpha-D-Mannosyl)-D-glycerate + Orthophosphate (R05790, EC 3.1.3.70). Catalysed by mannosyl-3-phosphoglycerate phosphatase: Dpoa569_001917.
  Ascorbate <=> Dehydroascorbate. Oxygen + 2 Ascorbate <=> 2 Dehydroascorbate + 2 H2O (R00068, EC 1.10.3.3). Catalysed by L-ascorbate oxidase: Dpoa569_001155.
  L-Alanine <=> D-Alanine (R00401, EC 5.1.1.1). Catalysed by alanine racemase: alr (Dpoa569_0000698), alr (Dpoa569_000675).
  Formate <=> CO2. Formate + NAD+ <=> H+ + CO2 + NADH (R00519, EC 1.17.1.9). Catalysed by formate dehydrogenase major subunit: fdnG (Dpoa569_0001196), fdnG (Dpoa569_001174); formate dehydrogenase iron-sulfur subunit: fdxH (Dpoa569_0001197), fdxH (Dpoa569_001175); formate dehydrogenase subunit gamma: fdoI (Dpoa569_0001198), fdoI (Dpoa569_001176).
  D-Arginine <=> 5-Guanidino-2-oxopentanoate. D-Arginine + 2-Oxo acid <=> 5-Guanidino-2-oxopentanoate + D-Amino acid (R02924, EC 2.6.1.21). Catalysed by D-alanine transaminase: Dpoa569_001043.
  Indole <=> L-Tryptophan. L-Tryptophan + H2O <=> Indole + Pyruvate + Ammonia (R00673, EC 4.1.99.1). Catalysed by tryptophanase: tnaA (Dpoa569_0000604), tnaA (Dpoa569_000581).
  Indole <=> L-Tryptophan. L-Serine + Indole <=> L-Tryptophan + H2O (R00674, EC 4.2.1.20). Catalysed by tryptophan synthase alpha chain: trpA; tryptophan synthase beta chain: trpB.
  Pyridoxal phosphate <=> Pyridoxamine phosphate. Pyridoxamine phosphate + H2O + Oxygen <=> Pyridoxal phosphate + Ammonia + Hydrogen peroxide (R00277, EC 1.4.3.5). Catalysed by pyridoxamine 5'-phosphate oxidase: pdxH.
  Pyridoxamine phosphate <=> Pyridoxamine. ATP + Pyridoxamine <=> ADP + Pyridoxamine phosphate (R02493, EC 2.7.1.35). Catalysed by pyridoxine kinase: pdxY.
  D-Gluconic acid <=> 6-Phospho-D-gluconate. ATP + D-Gluconic acid <=> ADP + 6-Phospho-D-gluconate (R01737, EC 2.7.1.12). Catalysed by gluconokinase: Dpoa569_000309.
  2-Dehydro-3-deoxy-D-gluconate <=> (4S)-4,6-Dihydroxy-2,5-dioxohexanoate. 2-Dehydro-3-deoxy-D-gluconate + NAD+ <=> (4S)-4,6-Dihydroxy-2,5-dioxohexanoate + NADH + H+ (R01542, EC 1.1.1.127). Catalysed by 2-dehydro-3-deoxy-D-gluconate 5-dehydrogenase: kduD (Dpoa569_0001842), kduD (Dpoa569_001820).
  O-Phospho-L-serine <=> L-Cysteine. O-Phospho-L-serine + Hydrogen sulfide <=> L-Cysteine + Orthophosphate (R07274, EC 2.5.1.47). Catalysed by cysteine synthase: Dpoa569_002693, cysK.
  O-Phospho-L-serine <=> S-Sulfo-L-cysteine. O-Phospho-L-serine + Thiosulfate <=> S-Sulfo-L-cysteine + Orthophosphate (R12092, EC 2.8.5.1). Catalysed by S-sulfo-L-cysteine synthase (3-phospho-L-serine-dependent): Dpoa569_001723.
  Thiamine <=> Thiamin monophosphate. ATP + Thiamine <=> ADP + Thiamin monophosphate (R02134, EC 2.7.1.89). Catalysed by thiamine kinase: Dpoa569_001510.
  Thymine <=> Thymidine. Thymidine + Orthophosphate <=> Thymine + 2-Deoxy-D-ribose 1-phosphate (R01570, EC 2.4.2.2, 2.4.2.4). Catalysed by thymidine phosphorylase: deoA (Dpoa569_0003338), deoA (Dpoa569_003316); purine/pyrimidine-nucleoside phosphorylase: ppnP.
  Thymidine <=> dTMP. ATP + Thymidine <=> ADP + dTMP (R01567, EC 2.7.1.21). Catalysed by thymidine kinase: Dpoa569_001986.
  dTTP <=> dTMP. dTTP + H2O <=> dTMP + Diphosphate (R11323, EC 3.6.1.9, 3.6.1.-). Catalysed by nucleoside triphosphate diphosphatase: mazG; nucleoside triphosphate pyrophosphatase: Dpoa569_003684.
  dTMP <=> Thymine. dTMP + H2O <=> Thymine + 2-Deoxy-D-ribose 1-phosphate (R12956, EC 3.2.2.10). Catalysed by pyrimidine/purine-5'-nucleotide nucleosidase: Dpoa569_0002828, Dpoa569_002806.
  Thymidine <=> dTMP. dTMP + H2O <=> Thymidine + Orthophosphate (R01569, EC 3.1.3.5, 3.1.3.89). Catalysed by 5'-deoxynucleotidase: Dpoa569_0001160, Dpoa569_001138; 5'-nucleotidase / UDP-sugar diphosphatase: Dpoa569_0002685, Dpoa569_002663.
  7,8-Diaminononanoate <=> 8-Amino-7-(carboxyamino)nonanoate. 7,8-Diaminononanoate + CO2 <=> 8-Amino-7-(carboxyamino)nonanoate (R12933, EC 6.3.3.3). Catalysed by dethiobiotin synthetase: bioD.
  3-Hydroxypimeloyl-CoA <=> 3-Oxopimeloyl-CoA. 3-Hydroxypimeloyl-CoA + NAD+ <=> 3-Oxopimeloyl-CoA + NADH + H+ (R05305, EC 1.1.1.35). Catalysed by 3-hydroxyacyl-CoA dehydrogenase / enoyl-CoA hydratase / 3-hydroxybutyryl-CoA epimerase: fadJ; 3-hydroxyacyl-CoA dehydrogenase / enoyl-CoA hydratase / 3-hydroxybutyryl-CoA epimerase / enoyl-CoA isomerase: fadB.
  3-Oxopimeloyl-CoA <=> Glutaryl-CoA. 3-Oxopimeloyl-CoA + CoA <=> Glutaryl-CoA + Acetyl-CoA (R05586, EC 2.3.1.16). Catalysed by acetyl-CoA acyltransferase: fadI, fadA.
  Biotin <=> Biotinyl-5'-AMP. ATP + Biotin <=> Diphosphate + Biotinyl-5'-AMP (R01074, EC 6.3.4.15). Catalysed by BirA family transcriptional regulator, biotin operon repressor / biotin---[acetyl-CoA-carboxylase] ligase: Dpoa569_000190.
  Biotinyl-5'-AMP <=> Holo-[carboxylase]. Biotinyl-5'-AMP + Apo-[carboxylase] <=> AMP + Holo-[carboxylase] (R05145, EC 6.3.4.15). Catalysed by BirA family transcriptional regulator, biotin operon repressor / biotin---[acetyl-CoA-carboxylase] ligase: Dpoa569_000190.
  (S)-Allantoin <=> (R)(-)-Allantoin (R03925, EC 5.1.99.3). Catalysed by allantoin racemase: hpxA (Dpoa569_0003045), hpxA (Dpoa569_003023).
  Allantoate <=> (S)-Ureidoglycine. Allantoate + H2O <=> (S)-Ureidoglycine + Ammonia + CO2 (R02423, EC 3.5.3.9). Catalysed by allantoate deiminase: hpxK (Dpoa569_0003031), hpxK (Dpoa569_003009).
  Urea <=> Urea-1-carboxylate. ATP + Urea + HCO3- <=> ADP + Orthophosphate + Urea-1-carboxylate (R00774, EC 6.3.4.6). Catalysed by urea/guanidine carboxylase: Dpoa569_002219, uca (Dpoa569_003847).
  Urea-1-carboxylate <=> CO2. Urea-1-carboxylate + H2O <=> 2 CO2 + 2 Ammonia (R00005, EC 3.5.1.54). Catalysed by allophanate hydrolase: atzF (Dpoa569_0003048), atzF (Dpoa569_003026).
  HCO3- <=> CO2. HCO3- + H+ <=> CO2 + H2O (R10092, EC 4.2.1.1). Catalysed by carbonic anhydrase: Dpoa569_000834, Dpoa569_003209.
  (S)-Ureidoglycine <=> Glycine. (S)-Ureidoglycine + Glyoxylate <=> Glycine + Oxalureate (R10908, EC 2.6.1.112). Catalysed by (S)-ureidoglycine---glyoxylate transaminase: Dpoa569_0003032, Dpoa569_003010.
  Maltose <=> D-Glucose. Maltose + H2O <=> 2 D-Glucose (R00028, EC 3.2.1.20). Catalysed by alpha-glucosidase: Dpoa569_001517.
  Maltose <=> D-Glucose. Amylose + n D-Glucose <=> n Maltose (R05196, EC 2.4.1.25). Catalysed by 4-alpha-glucanotransferase: malQ.
  S-Adenosyl-L-homocysteine <=> S-Inosyl-L-homocysteine. S-Adenosyl-L-homocysteine + H2O <=> S-Inosyl-L-homocysteine + Ammonia (R00193, EC 3.5.4.28). Catalysed by 5-methylthioadenosine/S-adenosylhomocysteine deaminase: Dpoa569_001195.
  Tetrahydrobiopterin <=> 7,8-Dihydrobiopterin. Tetrahydrobiopterin + NADP+ <=> 7,8-Dihydrobiopterin + NADPH + H+ (R11765, EC 1.5.1.3). Catalysed by dihydrofolate reductase: folA.
  O-Acetyl-L-serine <=> S-Sulfo-L-cysteine. O-Acetyl-L-serine + Thiosulfate <=> S-Sulfo-L-cysteine + Acetate (R03132, EC 2.5.1.144). Catalysed by S-sulfo-L-cysteine synthase (O-acetyl-L-serine-dependent): cysM (Dpoa569_0003173), cysM (Dpoa569_003151).
  Naringenin <=> Naringenin 7-O-beta-D-glucoside. Naringenin 7-O-beta-D-glucoside + H2O <=> Naringenin + beta-D-Glucose (R13081, EC 3.2.1.21). Catalysed by beta-glucosidase: bglX, Dpoa569_002278.
  (S)-4-Hydroxymandelonitrile <=> Dhurrin. Dhurrin + H2O <=> (S)-4-Hydroxymandelonitrile + beta-D-Glucose (R10035, EC 3.2.1.21). Catalysed by beta-glucosidase: bglX, Dpoa569_002278.
  Reduced FMN <=> FMN. Reduced FMN + NADP+ <=> FMN + NADPH + H+ (R05706, EC 1.5.1.38, 1.5.1.39). Catalysed by FMN reductase: ssuE; FMN reductase [NAD(P)H]: Dpoa569_003617.
  Reduced FMN <=> Prenylated FMNH2. Dimethylallyl phosphate + Reduced FMN <=> Prenylated FMNH2 + Orthophosphate (R11225, EC 2.5.1.129). Catalysed by flavin prenyltransferase: Dpoa569_001123.
  L-Ribulose 5-phosphate <=> L-Ribulose. ATP + L-Ribulose <=> ADP + L-Ribulose 5-phosphate (R02439, EC 2.7.1.16). Catalysed by L-ribulokinase: Dpoa569_001937.
  S-(Hydroxymethyl)glutathione <=> S-Formylglutathione. S-(Hydroxymethyl)glutathione + NAD+ <=> S-Formylglutathione + NADH + H+ (R06983, EC 1.1.1.284). Catalysed by S-(hydroxymethyl)glutathione dehydrogenase / alcohol dehydrogenase: Dpoa569_002169.
  S-Formylglutathione <=> Formate. S-Formylglutathione + H2O <=> Formate + Glutathione (R00527, EC 3.1.2.12). Catalysed by S-formylglutathione hydrolase: fghA (Dpoa569_0002192), fghA (Dpoa569_002170).
  Molybdoenzyme molybdenum cofactor <=> Guanylyl molybdenum cofactor. Molybdoenzyme molybdenum cofactor + GTP <=> Guanylyl molybdenum cofactor + Diphosphate (R11581, EC 2.7.7.77). Catalysed by molybdenum cofactor guanylyltransferase: mobA (Dpoa569_0000042), mobA (Dpoa569_000019).
  5-Oxoproline <=> L-Glutamate. ATP + 5-Oxoproline + 2 H2O <=> ADP + Orthophosphate + L-Glutamate (R00251, EC 3.5.2.9). Catalysed by 5-oxoprolinase (ATP-hydrolysing) subunit A: pxpA (Dpoa569_002222), pxpA (Dpoa569_002544); 5-oxoprolinase (ATP-hydrolysing) subunit B: pxpB (Dpoa569_0002568), pxpB (Dpoa569_002546); 5-oxoprolinase (ATP-hydrolysing) subunit C: Dpoa569_002545.
  Propanoate <=> Propanoyl-CoA. ATP + Propanoate + CoA <=> AMP + Diphosphate + Propanoyl-CoA (R00925, EC 6.2.1.1). Catalysed by acetyl-CoA synthetase: acs.
  Propanoate <=> Propanoyl phosphate. ATP + Propanoate <=> ADP + Propanoyl phosphate (R01353, EC 2.7.2.1). Catalysed by acetate kinase: Dpoa569_001133.
  D-Tagatose 6-phosphate <=> D-Tagatose 1,6-bisphosphate. D-Tagatose 6-phosphate + ATP <=> D-Tagatose 1,6-bisphosphate + ADP (R03236, EC 2.7.1.11). Catalysed by 6-phosphofructokinase 1: pfkA.
  D-Tagatose 6-phosphate <=> D-Tagatose 1,6-bisphosphate. CTP + D-Tagatose 6-phosphate <=> CDP + D-Tagatose 1,6-bisphosphate (R03237, EC 2.7.1.11). Catalysed by 6-phosphofructokinase 1: pfkA.
  D-Tagatose 6-phosphate <=> D-Tagatose 1,6-bisphosphate. UTP + D-Tagatose 6-phosphate <=> UDP + D-Tagatose 1,6-bisphosphate (R03238, EC 2.7.1.11). Catalysed by 6-phosphofructokinase 1: pfkA.
  D-Tagatose 6-phosphate <=> D-Tagatose 1,6-bisphosphate. ITP + D-Tagatose 6-phosphate <=> IDP + D-Tagatose 1,6-bisphosphate (R03239, EC 2.7.1.11). Catalysed by 6-phosphofructokinase 1: pfkA.
  myo-Inositol 4-phosphate <=> myo-Inositol. myo-Inositol 4-phosphate + H2O <=> myo-Inositol + Orthophosphate (R01186, EC 3.1.3.25). Catalysed by myo-inositol-1(or 4)-monophosphatase: suhB, Dpoa569_001898.
  Agmatine <=> N-Carbamoylputrescine. Agmatine + H2O <=> N-Carbamoylputrescine + Ammonia (R01416, EC 3.5.3.12). Catalysed by agmatine deiminase: aguA (Dpoa569_0000176), aguA (Dpoa569_000153).
  N-Carbamoylputrescine <=> Putrescine. N-Carbamoylputrescine + H2O <=> Putrescine + CO2 + Ammonia (R01152, EC 3.5.1.53). Catalysed by N-carbamoylputrescine amidase: aguB (Dpoa569_0000175), aguB (Dpoa569_000152).
  4-Aminobutyraldehyde <=> 4-Aminobutanoate. 4-Aminobutyraldehyde + NAD+ + H2O <=> 4-Aminobutanoate + NADH + H+ (R02549, EC 1.2.1.19). Catalysed by aminobutyraldehyde dehydrogenase: patD.
  Putrescine <=> N-Acetylputrescine. Acetyl-CoA + Putrescine <=> CoA + N-Acetylputrescine (R01154, EC 2.3.1.57). Catalysed by diamine N-acetyltransferase: speG (Dpoa569_0002655), speG (Dpoa569_002633).
  3,4-Dihydroxymandelaldehyde <=> 3,4-Dihydroxyphenylethyleneglycol. 3,4-Dihydroxyphenylethyleneglycol + NAD+ <=> 3,4-Dihydroxymandelaldehyde + NADH + H+ (R04880, EC 1.1.1.1). Catalysed by S-(hydroxymethyl)glutathione dehydrogenase / alcohol dehydrogenase: Dpoa569_002169; acetaldehyde dehydrogenase / alcohol dehydrogenase: adhE; alcohol dehydrogenase: yiaY (Dpoa569_001715).
  L-Glutamate 5-semialdehyde <=> L-Glutamate. L-Glutamate 5-semialdehyde + NAD+ + H2O <=> L-Glutamate + NADH + H+ (R00245, EC 1.2.1.88). Catalysed by RHH-type transcriptional regulator, proline utilization regulon repressor / proline dehydrogenase / delta 1-pyrroline-5-carboxylate dehydrogenase: putA.
  3'-Phosphoadenylyl sulfate <=> Adenylyl sulfate. 3'-Phosphoadenylyl sulfate + H2O <=> Adenylyl sulfate + Orthophosphate (R00508, EC 3.1.3.7). Catalysed by 3'(2'), 5'-bisphosphate nucleotidase: cysQ (Dpoa569_0000761), cysQ (Dpoa569_000739).
  Parapyruvate <=> Pyruvate. Parapyruvate <=> 2 Pyruvate (R00008, EC 4.1.3.17). Catalysed by 4-hydroxy-4-methyl-2-oxoglutarate aldolase: Dpoa569_002347.
  D-Galactose <=> D-Tagatose (R13545, EC 5.3.1.4). Catalysed by L-arabinose isomerase: araA.
  Lactose <=> alpha-D-Glucose + D-Galactose. Lactose + H2O <=> alpha-D-Glucose + D-Galactose (R01678, EC 3.2.1.23). Catalysed by beta-galactosidase: Dpoa569_002410.
  Raffinose <=> Sucrose. Raffinose + H2O <=> D-Galactose + Sucrose (R01103, EC 3.2.1.22). Catalysed by alpha-galactosidase: Dpoa569_002327.
  Raffinose <=> Melibiose. Raffinose + H2O <=> Melibiose + D-Fructose (R02410, EC 3.2.1.26). Catalysed by beta-fructofuranosidase: Dpoa569_003603.
  Melibiose <=> D-Glucose. Melibiose + H2O <=> D-Galactose + D-Glucose (R01101, EC 3.2.1.22). Catalysed by alpha-galactosidase: Dpoa569_002327.
  Stachyose <=> D-Gal alpha 1->6D-Gal alpha 1->6D-Glucose. Stachyose + H2O <=> D-Gal alpha 1->6D-Gal alpha 1->6D-Glucose + D-Fructose (R03635, EC 3.2.1.26). Catalysed by beta-fructofuranosidase: Dpoa569_003603.
  D-Gal alpha 1->6D-Gal alpha 1->6D-Glucose <=> D-Galactose. D-Gal alpha 1->6D-Gal alpha 1->6D-Glucose + H2O <=> D-Galactose + Melibiose (R05549, EC 3.2.1.22). Catalysed by alpha-galactosidase: Dpoa569_002327.
  Raffinose <=> Stachyose. Stachyose + H2O <=> Raffinose + D-Galactose (R03634, EC 3.2.1.22). Catalysed by alpha-galactosidase: Dpoa569_002327.
  sn-Glycerol 3-phosphate <=> Glycerone phosphate. sn-Glycerol 3-phosphate + NAD+ <=> Glycerone phosphate + NADH + H+ (R00842, EC 1.1.1.94). Catalysed by glycerol-3-phosphate dehydrogenase (NAD(P)+): gpsA (Dpoa569_0003772), gpsA (Dpoa569_003750).
  sn-Glycerol 3-phosphate <=> Glycerone phosphate. sn-Glycerol 3-phosphate + NADP+ <=> Glycerone phosphate + NADPH + H+ (R00844, EC 1.1.1.94). Catalysed by glycerol-3-phosphate dehydrogenase (NAD(P)+): gpsA.
  sn-Glycerol 3-phosphate <=> Glycerol. ATP + Glycerol <=> ADP + sn-Glycerol 3-phosphate (R00847, EC 2.7.1.30). Catalysed by glycerol kinase: glpK (Dpoa569_0000183), glpK (Dpoa569_000160).
  sn-Glycerol 3-phosphate <=> Glycerone phosphate. sn-Glycerol 3-phosphate + FAD <=> Glycerone phosphate + FADH2 (R00848, EC 1.1.5.3). Catalysed by glycerol-3-phosphate dehydrogenase: glpA (Dpoa569_000302), Dpoa569_000320; glycerol-3-phosphate dehydrogenase subunit B: glpB (Dpoa569_0000326), glpB (Dpoa569_000303); glycerol-3-phosphate dehydrogenase subunit C: glpC (Dpoa569_000304).
  sn-Glycerol 3-phosphate <=> 1-Acyl-sn-glycerol 3-phosphate. Acyl phosphate + sn-Glycerol 3-phosphate <=> 1-Acyl-sn-glycerol 3-phosphate + Orthophosphate (R12241, EC 2.3.1.275). Catalysed by acyl phosphate:glycerol-3-phosphate acyltransferase: plsY (Dpoa569_0000785), plsY (Dpoa569_000763).
  1-Organyl-2-lyso-sn-glycero-3-phosphocholine <=> 1-Radyl-2-acyl-sn-glycero-3-phosphocholine. 1-Radyl-2-acyl-sn-glycero-3-phosphocholine + H2O <=> 1-Organyl-2-lyso-sn-glycero-3-phosphocholine + Carboxylate (R07387, EC 3.1.1.4). Catalysed by phospholipase A1/A2: pldA.
  1,2-Diacyl-sn-glycerol <=> Phosphatidate. ATP + 1,2-Diacyl-sn-glycerol <=> ADP + Phosphatidate (R02240, EC 2.7.1.107). Catalysed by diacylglycerol kinase (ATP): Dpoa569_003384.
  N-Acetyl-D-glucosamine 6-phosphate <=> D-Glucosamine 6-phosphate. N-Acetyl-D-glucosamine 6-phosphate + H2O <=> D-Glucosamine 6-phosphate + Acetate (R02059, EC 3.5.1.25). Catalysed by N-acetylglucosamine-6-phosphate deacetylase: nagA (Dpoa569_0002589), nagA (Dpoa569_002567).
  N-Acetyl-D-glucosamine 6-phosphate <=> N-Acetylmuramic acid 6-phosphate. (R)-Lactate + N-Acetyl-D-glucosamine 6-phosphate <=> N-Acetylmuramic acid 6-phosphate + H2O (R08555, EC 4.2.1.126). Catalysed by N-acetylmuramic acid 6-phosphate etherase: murQ (Dpoa569_0000917), murQ (Dpoa569_000895).
  3-(Methylthio)propanoate <=> 1,2-Dihydroxy-5-(methylthio)pent-1-en-3-one. 1,2-Dihydroxy-5-(methylthio)pent-1-en-3-one + Oxygen <=> 3-(Methylthio)propanoate + Formate + CO (R07363, EC 1.13.11.53). Catalysed by 1,2-dihydroxy-3-keto-5-methylthiopentene dioxygenase: Dpoa569_003003.
  Phytic acid <=> Inositol 1,2,3,5,6-pentakisphosphate. Phytic acid + H2O <=> Inositol 1,2,3,5,6-pentakisphosphate + Orthophosphate (R03372, EC 3.1.3.26). Catalysed by 4-phytase / acid phosphatase: Dpoa569_000047.
  Lactosylceramide <=> Globotriaosylceramide. H2O + Globotriaosylceramide <=> D-Galactose + Lactosylceramide (R05961, EC 3.2.1.22). Catalysed by alpha-galactosidase: Dpoa569_002327.
  Pectate <=> 4-(4-Deoxy-alpha-D-gluc-4-enuronosyl)-D-galacturonate. Pectate <=> 4-(4-Deoxy-alpha-D-gluc-4-enuronosyl)-D-galacturonate + Pectate (R02361, EC 4.2.2.2, 4.2.2.9). Catalysed by pectate lyase: Dpoa569_000363, Dpoa569_000905; pectate disaccharide-lyase: Dpoa569_001819; pectate disaccharide-lyase: Dpoa569_003915.
  4-(4-Deoxy-alpha-D-gluc-4-enuronosyl)-D-galacturonate <=> 5-Dehydro-4-deoxy-D-glucuronate. 4-(4-Deoxy-alpha-D-gluc-4-enuronosyl)-D-galacturonate <=> 2 5-Dehydro-4-deoxy-D-glucuronate (R04382, EC 4.2.2.6). Catalysed by oligogalacturonide lyase: Dpoa569_001798.
  Digalacturonate <=> 4-Deoxy-L-threo-hex-4-enopyranuronate. Digalacturonate <=> 4-Deoxy-L-threo-hex-4-enopyranuronate + D-Galacturonate (R13198, EC 4.2.2.6). Catalysed by oligogalacturonide lyase: Dpoa569_001798.
  4-Deoxy-L-threo-hex-4-enopyranuronate <=> 5-Dehydro-4-deoxy-D-glucuronate (R13196, EC 4.2.99.25). Catalysed by unsaturated pyranuronate lyase: Dpoa569_001822.
  CDP-diacylglycerol <=> Phosphatidylglycerophosphate. CDP-diacylglycerol + sn-Glycerol 3-phosphate <=> CMP + Phosphatidylglycerophosphate (R01801, EC 2.7.8.5). Catalysed by CDP-diacylglycerol---glycerol-3-phosphate 3-phosphatidyltransferase: pgsA (Dpoa569_0001369), pgsA (Dpoa569_001347).
  Phosphatidylglycerophosphate <=> Phosphatidylglycerol. Phosphatidylglycerophosphate + H2O <=> Phosphatidylglycerol + Orthophosphate (R02029, EC 3.1.3.27). Catalysed by phosphatidylglycerophosphatase A: pgpA (Dpoa569_0002741), pgpA (Dpoa569_002719); phosphatidylglycerophosphatase B: pgpB (Dpoa569_0001620), pgpB (Dpoa569_001598).
  Cardiolipin <=> Phosphatidylglycerol. 2 Phosphatidylglycerol <=> Cardiolipin + Glycerol (R07390, EC 2.7.8.-). Catalysed by cardiolipin synthase A/B: cls (Dpoa569_001975), clsB (Dpoa569_002251).
  D-Glucose 6-phosphate <=> D-Glucose. ATP + D-Glucose <=> ADP + D-Glucose 6-phosphate (R00299, EC 2.7.1.2). Catalysed by glucokinase: Dpoa569_003857.
  D-Glucose 6-phosphate <=> D-Fructose 6-phosphate (R00771, EC 5.3.1.9). Catalysed by glucose-6-phosphate isomerase: Dpoa569_000452.
  D-Ornithine <=> 5-Amino-2-oxopentanoic acid. D-Ornithine + 2-Oxo acid <=> 5-Amino-2-oxopentanoic acid + D-Amino acid (R02459, EC 2.6.1.21). Catalysed by D-alanine transaminase: Dpoa569_001043.
  Lactosylceramide <=> Glucosylceramide. Lactosylceramide + H2O <=> Glucosylceramide + D-Galactose (R03355, EC 3.2.1.23). Catalysed by beta-galactosidase: Dpoa569_002410.
  Glutathione <=> Cys-Gly. Glutathione + H2O <=> Cys-Gly + L-Glutamate (R00494, EC 3.4.19.13). Catalysed by gamma-glutamyltranspeptidase / glutathione hydrolase: ggt (Dpoa569_0001225), ggt (Dpoa569_001203).
  Cys-Gly <=> Glycine + L-Cysteine. Cys-Gly + H2O <=> L-Cysteine + Glycine (R00899, EC 3.4.11.1, 3.4.11.2, 3.4.11.23, 3.4.13.-). Catalysed by leucyl aminopeptidase: pepA (Dpoa569_0003582), pepA (Dpoa569_003560); aminopeptidase N: pepN (Dpoa569_0001566), pepN (Dpoa569_001544); dipeptidase D: pepD (Dpoa569_0003016), pepD (Dpoa569_002994); PepB aminopeptidase: pepB (Dpoa569_0000946), pepB (Dpoa569_000924).
  Glutathione <=> (5-L-Glutamyl)-L-amino acid. Glutathione + L-Amino acid <=> Cys-Gly + (5-L-Glutamyl)-L-amino acid (R01262, EC 2.3.2.2). Catalysed by gamma-glutamyltranspeptidase / glutathione hydrolase: ggt.
  Glutathione <=> R-S-Glutathione. RX + Glutathione <=> Halide + R-S-Glutathione (R03522, EC 2.5.1.18). Catalysed by glutathione S-transferase: Dpoa569_001105, gstA (Dpoa569_001595), Dpoa569_002115, Dpoa569_002157, Dpoa569_002240, Dpoa569_003183.
  R-S-Glutathione <=> R-S-Cysteinylglycine. R-S-Glutathione + H2O <=> R-S-Cysteinylglycine + L-Glutamate (R03916, EC 2.3.2.2). Catalysed by gamma-glutamyltranspeptidase / glutathione hydrolase: ggt.
  R-S-Cysteinylglycine <=> S-Substituted L-cysteine. R-S-Cysteinylglycine + H2O <=> S-Substituted L-cysteine + Glycine (R04951, EC 3.4.11.1, 3.4.11.2, 3.4.11.23, 3.4.13.-). Catalysed by leucyl aminopeptidase: pepA; aminopeptidase N: pepN; dipeptidase D: pepD; PepB aminopeptidase: pepB.
  Glutathione disulfide <=> Glutathione. 2 Glutathione + NADP+ <=> Glutathione disulfide + NADPH + H+ (R00115, EC 1.8.1.7). Catalysed by glutathione reductase (NADPH): gorA (Dpoa569_0003897), gorA (Dpoa569_003875).
  Glutathione <=> 5-Oxoproline + Cys-Gly. Glutathione <=> Cys-Gly + 5-Oxoproline (R11861, EC 4.3.2.7). Catalysed by glutathione-specific gamma-glutamylcyclotransferase: Dpoa569_001657.
  Glutathione disulfide <=> Glutathione. Hydrogen peroxide + 2 Glutathione <=> Glutathione disulfide + 2 H2O (R00274, EC 1.11.1.9). Catalysed by glutathione peroxidase: Dpoa569_001529, Dpoa569_002208.
  Glutathione disulfide <=> Glutathione. 2 Glutathione + ROOH <=> Glutathione disulfide + H2O + ROH (R12578, EC 1.11.1.27). Catalysed by glutathione-dependent peroxiredoxin: Dpoa569_000175.
  (R)-Malate <=> Pyruvate. (R)-Malate + NAD+ <=> Pyruvate + CO2 + NADH + H+ (R00215, EC 1.1.1.83). Catalysed by tartrate dehydrogenase/decarboxylase / D-malate dehydrogenase: Dpoa569_003117.
  4-Carboxy-4-hydroxy-2-oxoadipate <=> Oxaloacetate. 4-Carboxy-4-hydroxy-2-oxoadipate <=> Oxaloacetate + Pyruvate (R00350, EC 4.1.3.17). Catalysed by 4-hydroxy-4-methyl-2-oxoglutarate aldolase: Dpoa569_002347.
  4-Hydroxy-2-oxoglutarate <=> Glyoxylate. 4-Hydroxy-2-oxoglutarate <=> Pyruvate + Glyoxylate (R00470, EC 4.1.3.42). Catalysed by 2-dehydro-3-deoxyphosphogluconate aldolase / (4S)-4-hydroxy-2-oxoglutarate aldolase: Dpoa569_002020.
  L-Asparagine <=> L-Aspartate. L-Asparagine + H2O <=> L-Aspartate + Ammonia (R00485, EC 3.5.1.1). Catalysed by L-asparaginase: ansA (Dpoa569_002000), Dpoa569_002746; L-asparaginase / beta-aspartyl-peptidase: Dpoa569_003788.
  L-Asparagine <=> L-Aspartate. ATP + L-Aspartate + L-Glutamine + H2O <=> AMP + Diphosphate + L-Asparagine + L-Glutamate (R00578, EC 6.3.5.4). Catalysed by asparagine synthase (glutamine-hydrolysing): Dpoa569_002569.
  ITP <=> IDP. ITP + H2O <=> IDP + Orthophosphate (R00719, EC 3.6.1.73). Catalysed by inosine/xanthosine triphosphatase: yjjX (Dpoa569_0000547), yjjX (Dpoa569_000524), Dpoa569_001192.
  ITP <=> IMP. ITP + H2O <=> IMP + Diphosphate (R00720, EC 3.6.1.66). Catalysed by XTP/dITP diphosphohydrolase: rdgB; nucleoside triphosphate diphosphatase: mazG.
  ITP <=> IDP. ATP + IDP <=> ADP + ITP (R00722, EC 2.7.4.6). Catalysed by nucleoside-diphosphate kinase: Dpoa569_0000949, Dpoa569_000927.
  Ethanol <=> Acetaldehyde. Ethanol + NAD+ <=> Acetaldehyde + NADH + H+ (R00754, EC 1.1.1.1). Catalysed by S-(hydroxymethyl)glutathione dehydrogenase / alcohol dehydrogenase: Dpoa569_002169; acetaldehyde dehydrogenase / alcohol dehydrogenase: adhE; alcohol dehydrogenase: yiaY.
  D-Ribose <=> D-Ribose 5-phosphate. ATP + D-Ribose <=> ADP + D-Ribose 5-phosphate (R01051, EC 2.7.1.15). Catalysed by ribokinase: rbsK (Dpoa569_000011), rbsK (Dpoa569_000325), Dpoa569_003495.
  ADP-ribose <=> D-Ribose 5-phosphate. ADP-ribose + H2O <=> AMP + D-Ribose 5-phosphate (R01054, EC 3.6.1.13, 3.6.1.-). Catalysed by ADP-ribose diphosphatase: Dpoa569_0003649, Dpoa569_003627; ADP compounds hydrolase: nudE (Dpoa569_0000369), nudE (Dpoa569_000346).
  Butanal <=> Butanoyl-CoA. Butanal + CoA + NAD+ <=> Butanoyl-CoA + NADH + H+ (R01172, EC 1.2.1.10). Catalysed by acetaldehyde dehydrogenase / alcohol dehydrogenase: adhE.
  O-Acetyl-L-homoserine <=> L-Homocysteine. O-Acetyl-L-homoserine + Hydrogen sulfide <=> L-Homocysteine + Acetate (R01287, EC 2.5.1.49). Catalysed by O-acetylhomoserine (thiol)-lyase: Dpoa569_000869.
  2-Oxosuccinamate <=> Oxaloacetate. 2-Oxosuccinamate + H2O <=> Oxaloacetate + Ammonia (R00348, EC 3.5.1.3). Catalysed by omega-amidase: Dpoa569_003007.
  Phenyllactate <=> Phenylpyruvate. Phenyllactate + NAD+ <=> Phenylpyruvate + NADH + H+ (R01370, EC 1.1.1.237). Catalysed by hydroxycarboxylate dehydrogenase B: Dpoa569_001506, Dpoa569_002383.
  Phenyllactate <=> Phenylpyruvate. Phenyllactate + NADP+ <=> Phenylpyruvate + NADPH + H+ (R01371, EC 1.1.1.237). Catalysed by hydroxycarboxylate dehydrogenase B: Dpoa569_001506, Dpoa569_002383.
  Acyl-[acyl-carrier protein] <=> trans-2,3-Dehydroacyl-[acyl-carrier protein]. Acyl-[acyl-carrier protein] + NADP+ <=> trans-2,3-Dehydroacyl-[acyl-carrier protein] + NADPH + H+ (R01404, EC 1.3.1.10). Catalysed by enoyl-[acyl-carrier protein] reductase I: fabI.
  D-Xylose <=> D-Xylulose (R01432, EC 5.3.1.5). Catalysed by xylose isomerase: xylA.
  Cob(I)alamin <=> Cobamide coenzyme. ATP + Cob(I)alamin <=> Triphosphate + Cobamide coenzyme (R01492, EC 2.5.1.17). Catalysed by cob(I)alamin adenosyltransferase: cobO.
